Pathway: Degradation of aromatic compounds - Danio aesculapii (panther danio)
KEGG pathway daes01220
Organism: Danio aesculapii (panther danio) (Eukaryotes > Animals > Fishes > Cypriniformes)
The steps and any description are KEGG's general ones. This genome's genes are matched to them by orthology.
Only part of this genome's gene assignments is listed here.
Class: Pathway map

[Reactions]
epsilon-Caprolactone => 6-Hydroxyhexanoic acid. epsilon-Caprolactone + H2O <=> 6-Hydroxyhexanoic acid (R03751, EC 3.1.1.17). Catalysed by gluconolactonase: rgn (130230483).
6-Hydroxyhexanoic acid => Adipate semialdehyde. 6-Hydroxyhexanoic acid + NADP+ <=> Adipate semialdehyde + NADPH + H+ (R05231, EC 1.1.1.2). Catalysed by alcohol dehydrogenase (NADP+): akr1a1a (130228553), akr1a1b (130230827).
